One subsystem of AGORA2 Enterococcus faecium 1141733, a genome-scale metabolic model of Enterococcus faecium 1141733, version 2.01: 4 reactions and 4 genes.

- 2 Acetyl-CoA <=> Acetoacetyl-CoA + CoA in the cytosol. Acetyl Coenzyme A C-Acetyltransferase (EC 2.3.1.9), no gene assigned. Rhea 21039; KEGG R00238; MetaNetX MNXR95194.
- 5-(beta-Formylethyl)-4,6-dihydroxypicolinate + H2O + NADP+ <=> 5-(beta-Carboxyethyl)-4,6-dihydroxypicolinate + 2 H+ + NADPH in the cytosol. 5-(2-Formylethyl)-4,6-dihydroxypicolinate: NADP+ Oxidoreductase, encoded by EFSG_RS06095 or WP_002308113.1.
- 5-(beta-Formylethyl)-4,6-dihydroxypicolinate + H2O + NAD+ <=> 5-(beta-Carboxyethyl)-4,6-dihydroxypicolinate + 2 H+ + NADH in the cytosol. 5-(2-Formylethyl)-4,6-dihydroxypicolinate: NAD+ Oxidoreductase, encoded by EFSG_RS06095 or WP_002308113.1.
- 2 3-hydroxyanthranilate + 4 O2 => Cinnavalininate + 2 Hydrogen peroxide + 4 H+ + 2 superoxide in the cytosol. Catalase (EC 1.11.1.6), encoded by EFSG_RS06315 or EFSG_RS18840. KEGG R02670.

Genes: EFSG_RS06095, WP_002308113.1, EFSG_RS06315, EFSG_RS18840

Subsystem: Tryptophan metabolism